Transport in Saccharomyces cerevisiae S288C (part 4 of 50)
Subsystem of modelSCE_Humantransferin (edkerk/pcSecYeastSpecies), a genome-scale metabolic model of Saccharomyces cerevisiae S288C. It holds 9745 reactions and 290 genes.
The model file names no subsystems; reactions are grouped by the subsystem or pathway that their identifiers have in BiGG, VMH, KEGG or MetaCyc, so a group may be only a fragment of its pathway.

reaction | equation | compartment | EC | gene rule | PMID
r_1454: inositol-P-ceramide A (C26) [Golgi] SLIME rxn | inositol-P-ceramide A (C26) [Golgi] => 0.922318 inositol-P-ceramide backbone [Golgi] + 0.284483 C18:0 chain [cytoplasm] + 0.396698 C26:0 chain [cytoplasm] | several | - | - | -
r_1856: IPC transport | inositol-P-ceramide A (C26) [Golgi] <=> inositol-P-ceramide A (C26) [endoplasmic reticulum] | several | - | - | -
r_3460: IPC synthase (PI (1-16:0, 2-16:1) ceramide-2 (C24)) | ceramide-2 (C24) [Golgi] + 1-phosphatidyl-1D-myo-inositol (1-16:0, 2-16:1) [Golgi membrane] => inositol-P-ceramide B (C24) [Golgi] + diglyceride (1-16:0, 2-16:1) [Golgi membrane] | several | - | KEI1 and AUR1 | -
r_1455: inositol-P-ceramide B (C24) [Golgi] SLIME rxn | inositol-P-ceramide B (C24) [Golgi] => 0.910264 inositol-P-ceramide backbone [Golgi] + 0.284483 C18:0 chain [cytoplasm] + 0.368644 C24:0 chain [cytoplasm] | several | - | - | -
r_1852: IPC transport | inositol-P-ceramide B (C24) [Golgi] <=> inositol-P-ceramide B (C24) [endoplasmic reticulum] | several | - | - | -
r_3468: IPC synthase (PI (1-16:0, 2-16:1) ceramide-2 (C26)) | ceramide-2 (C26) [Golgi] + 1-phosphatidyl-1D-myo-inositol (1-16:0, 2-16:1) [Golgi membrane] => inositol-P-ceramide B (C26) [Golgi] + diglyceride (1-16:0, 2-16:1) [Golgi membrane] | several | - | KEI1 and AUR1 | -
r_1456: inositol-P-ceramide B (C26) [Golgi] SLIME rxn | inositol-P-ceramide B (C26) [Golgi] => 0.938317 inositol-P-ceramide backbone [Golgi] + 0.284483 C18:0 chain [cytoplasm] + 0.396698 C26:0 chain [cytoplasm] | several | - | - | -
r_1857: IPC transport | inositol-P-ceramide B (C26) [Golgi] <=> inositol-P-ceramide B (C26) [endoplasmic reticulum] | several | - | - | -
r_3492: IPC synthase (PI (1-16:0, 2-16:1) ceramide-4 (C24)) | ceramide-4 (C24) [Golgi] + 1-phosphatidyl-1D-myo-inositol (1-16:0, 2-16:1) [Golgi membrane] => inositol-P-ceramide D (C24) [Golgi] + diglyceride (1-16:0, 2-16:1) [Golgi membrane] | several | - | KEI1 and AUR1 | -
r_1457: inositol-P-ceramide D (C24) [Golgi] SLIME rxn | inositol-P-ceramide D (C24) [Golgi] => 0.942262 inositol-P-ceramide backbone [Golgi] + 0.284483 C18:0 chain [cytoplasm] + 0.368644 C24:0 chain [cytoplasm] | several | - | - | -
r_1855: IPC transport | inositol-P-ceramide D (C24) [Golgi] <=> inositol-P-ceramide D (C24) [endoplasmic reticulum] | several | - | - | -
r_3500: IPC synthase (PI (1-16:0, 2-16:1) ceramide-4 (C26)) | ceramide-4 (C26) [Golgi] + 1-phosphatidyl-1D-myo-inositol (1-16:0, 2-16:1) [Golgi membrane] => inositol-P-ceramide D (C26) [Golgi] + diglyceride (1-16:0, 2-16:1) [Golgi membrane] | several | - | KEI1 and AUR1 | -
r_1458: inositol-P-ceramide D (C26) [Golgi] SLIME rxn | inositol-P-ceramide D (C26) [Golgi] => 0.970316 inositol-P-ceramide backbone [Golgi] + 0.284483 C18:0 chain [cytoplasm] + 0.396698 C26:0 chain [cytoplasm] | several | - | - | -
r_1860: IPC transport | inositol-P-ceramide D (C26) [Golgi] <=> inositol-P-ceramide D (C26) [endoplasmic reticulum] | several | - | - | -
r_3837: 1-phosphatidyl-1D-myo-inositol (1-16:0, 2-16:1) transport, ER membrane-vacuolar membrane | 1-phosphatidyl-1D-myo-inositol (1-16:0, 2-16:1) [endoplasmic reticulum membrane] <=> 1-phosphatidyl-1D-myo-inositol (1-16:0, 2-16:1) [vacuolar membrane] | several | - | - | -
r_3869: 1-phosphatidyl-1D-myo-inositol (1-16:0, 2-16:1) transport, ER membrane-cell envelope | 1-phosphatidyl-1D-myo-inositol (1-16:0, 2-16:1) [endoplasmic reticulum membrane] <=> 1-phosphatidyl-1D-myo-inositol (1-16:0, 2-16:1) [cell envelope] | several | - | - | -
r_3929: 1-phosphatidyl-1D-myo-inositol (1-16:0, 2-16:1) transport, ER membrane-nucleus | 1-phosphatidyl-1D-myo-inositol (1-16:0, 2-16:1) [endoplasmic reticulum membrane] <=> 1-phosphatidyl-1D-myo-inositol (1-16:0, 2-16:1) [nucleus] | several | - | - | -
r_3563: 1-phosphatidyl-1D-myo-inositol (1-16:1, 2-16:1) transport, cytoplasm-ER membrane | 1-phosphatidyl-1D-myo-inositol (1-16:1, 2-16:1) [cytoplasm] <=> 1-phosphatidyl-1D-myo-inositol (1-16:1, 2-16:1) [endoplasmic reticulum membrane] | several | - | - | -
r_3806: 1-phosphatidyl-1D-myo-inositol (1-16:1, 2-16:1) transport, ER membrane-Golgi membrane | 1-phosphatidyl-1D-myo-inositol (1-16:1, 2-16:1) [endoplasmic reticulum membrane] <=> 1-phosphatidyl-1D-myo-inositol (1-16:1, 2-16:1) [Golgi membrane] | several | - | - | -
r_3349: inositolphosphotransferase (PI (1-16:1, 2-16:1) MIPC-A (C24)) | mannosylinositol phosphorylceramide A (C24) [Golgi] + 1-phosphatidyl-1D-myo-inositol (1-16:1, 2-16:1) [Golgi membrane] => inositol phosphomannosylinositol phosphoceramide A (C24) [Golgi] + diglyceride (1-16:1, 2-16:1) [Golgi membrane] | several | - | IPT1 | -
r_3357: inositolphosphotransferase (PI (1-16:1, 2-16:1) MIPC-A (C26)) | mannosylinositol phosphorylceramide A (C26) [Golgi] + 1-phosphatidyl-1D-myo-inositol (1-16:1, 2-16:1) [Golgi membrane] => inositol phosphomannosylinositol phosphoceramide A (C26) [Golgi] + diglyceride (1-16:1, 2-16:1) [Golgi membrane] | several | - | IPT1 | -
r_3365: inositolphosphotransferase (PI (1-16:1, 2-16:1) MIPC-B' (C24)) | mannosylinositol phosphorylceramide B' (C24) [Golgi] + 1-phosphatidyl-1D-myo-inositol (1-16:1, 2-16:1) [Golgi membrane] => inositol phosphomannosylinositol phosphoceramide B' (C24) [Golgi] + diglyceride (1-16:1, 2-16:1) [Golgi membrane] | several | - | IPT1 | -
r_3373: inositolphosphotransferase (PI (1-16:1, 2-16:1) MIPC-B' (C26)) | mannosylinositol phosphorylceramide B' (C26) [Golgi] + 1-phosphatidyl-1D-myo-inositol (1-16:1, 2-16:1) [Golgi membrane] => inositol phosphomannosylinositol phosphoceramide B' (C26) [Golgi] + diglyceride (1-16:1, 2-16:1) [Golgi membrane] | several | - | IPT1 | -
r_3381: inositolphosphotransferase (PI (1-16:1, 2-16:1) MIPC-B (C24)) | mannosylinositol phosphorylceramide B (C24) [Golgi] + 1-phosphatidyl-1D-myo-inositol (1-16:1, 2-16:1) [Golgi membrane] => inositol phosphomannosylinositol phosphoceramide B (C24) [Golgi] + diglyceride (1-16:1, 2-16:1) [Golgi membrane] | several | - | IPT1 | -
r_3389: inositolphosphotransferase (PI (1-16:1, 2-16:1) MIPC-B (C26)) | mannosylinositol phosphorylceramide B (C26) [Golgi] + 1-phosphatidyl-1D-myo-inositol (1-16:1, 2-16:1) [Golgi membrane] => inositol phosphomannosylinositol phosphoceramide B (C26) [Golgi] + diglyceride (1-16:1, 2-16:1) [Golgi membrane] | several | - | IPT1 | -
r_3397: inositolphosphotransferase (PI (1-16:1, 2-16:1) MIPC-C (C24)) | mannosylinositol phosphorylceramide C (C24) [Golgi] + 1-phosphatidyl-1D-myo-inositol (1-16:1, 2-16:1) [Golgi membrane] => inositol phosphomannosylinositol phosphoceramide C (C24) [Golgi] + diglyceride (1-16:1, 2-16:1) [Golgi membrane] | several | - | IPT1 | -
r_3405: inositolphosphotransferase (PI (1-16:1, 2-16:1) MIPC-C (C26)) | mannosylinositol phosphorylceramide C (C26) [Golgi] + 1-phosphatidyl-1D-myo-inositol (1-16:1, 2-16:1) [Golgi membrane] => inositol phosphomannosylinositol phosphoceramide C (C26) [Golgi] + diglyceride (1-16:1, 2-16:1) [Golgi membrane] | several | - | IPT1 | -
r_3413: inositolphosphotransferase (PI (1-16:1, 2-16:1) MIPC-D (C24)) | mannosylinositol phosphorylceramide D (C24) [Golgi] + 1-phosphatidyl-1D-myo-inositol (1-16:1, 2-16:1) [Golgi membrane] => inositol phosphomannosylinositol phosphoceramide D (C24) [Golgi] + diglyceride (1-16:1, 2-16:1) [Golgi membrane] | several | - | IPT1 | -
r_3421: inositolphosphotransferase (PI (1-16:1, 2-16:1) MIPC-D (C26)) | mannosylinositol phosphorylceramide D (C26) [Golgi] + 1-phosphatidyl-1D-myo-inositol (1-16:1, 2-16:1) [Golgi membrane] => inositol phosphomannosylinositol phosphoceramide D (C26) [Golgi] + diglyceride (1-16:1, 2-16:1) [Golgi membrane] | several | - | IPT1 | -
r_3429: IPC synthase (PI (1-16:1, 2-16:1) ceramide-1 (C24)) | ceramide-1 (C24) [Golgi] + 1-phosphatidyl-1D-myo-inositol (1-16:1, 2-16:1) [Golgi membrane] => inositol-P-ceramide A (C24) [Golgi] + diglyceride (1-16:1, 2-16:1) [Golgi membrane] | several | - | KEI1 and AUR1 | -
r_3437: IPC synthase (PI (1-16:1, 2-16:1) ceramide-1 (C26)) | ceramide-1 (C26) [Golgi] + 1-phosphatidyl-1D-myo-inositol (1-16:1, 2-16:1) [Golgi membrane] => inositol-P-ceramide A (C26) [Golgi] + diglyceride (1-16:1, 2-16:1) [Golgi membrane] | several | - | KEI1 and AUR1 | -
r_3461: IPC synthase (PI (1-16:1, 2-16:1) ceramide-2 (C24)) | ceramide-2 (C24) [Golgi] + 1-phosphatidyl-1D-myo-inositol (1-16:1, 2-16:1) [Golgi membrane] => inositol-P-ceramide B (C24) [Golgi] + diglyceride (1-16:1, 2-16:1) [Golgi membrane] | several | - | KEI1 and AUR1 | -
r_3469: IPC synthase (PI (1-16:1, 2-16:1) ceramide-2 (C26)) | ceramide-2 (C26) [Golgi] + 1-phosphatidyl-1D-myo-inositol (1-16:1, 2-16:1) [Golgi membrane] => inositol-P-ceramide B (C26) [Golgi] + diglyceride (1-16:1, 2-16:1) [Golgi membrane] | several | - | KEI1 and AUR1 | -
r_3493: IPC synthase (PI (1-16:1, 2-16:1) ceramide-4 (C24)) | ceramide-4 (C24) [Golgi] + 1-phosphatidyl-1D-myo-inositol (1-16:1, 2-16:1) [Golgi membrane] => inositol-P-ceramide D (C24) [Golgi] + diglyceride (1-16:1, 2-16:1) [Golgi membrane] | several | - | KEI1 and AUR1 | -
r_3501: IPC synthase (PI (1-16:1, 2-16:1) ceramide-4 (C26)) | ceramide-4 (C26) [Golgi] + 1-phosphatidyl-1D-myo-inositol (1-16:1, 2-16:1) [Golgi membrane] => inositol-P-ceramide D (C26) [Golgi] + diglyceride (1-16:1, 2-16:1) [Golgi membrane] | several | - | KEI1 and AUR1 | -
r_3838: 1-phosphatidyl-1D-myo-inositol (1-16:1, 2-16:1) transport, ER membrane-vacuolar membrane | 1-phosphatidyl-1D-myo-inositol (1-16:1, 2-16:1) [endoplasmic reticulum membrane] <=> 1-phosphatidyl-1D-myo-inositol (1-16:1, 2-16:1) [vacuolar membrane] | several | - | - | -
r_3870: 1-phosphatidyl-1D-myo-inositol (1-16:1, 2-16:1) transport, ER membrane-cell envelope | 1-phosphatidyl-1D-myo-inositol (1-16:1, 2-16:1) [endoplasmic reticulum membrane] <=> 1-phosphatidyl-1D-myo-inositol (1-16:1, 2-16:1) [cell envelope] | several | - | - | -
r_3930: 1-phosphatidyl-1D-myo-inositol (1-16:1, 2-16:1) transport, ER membrane-nucleus | 1-phosphatidyl-1D-myo-inositol (1-16:1, 2-16:1) [endoplasmic reticulum membrane] <=> 1-phosphatidyl-1D-myo-inositol (1-16:1, 2-16:1) [nucleus] | several | - | - | -
r_3564: 1-phosphatidyl-1D-myo-inositol (1-18:0, 2-16:1) transport, cytoplasm-ER membrane | 1-phosphatidyl-1D-myo-inositol (1-18:0, 2-16:1) [cytoplasm] <=> 1-phosphatidyl-1D-myo-inositol (1-18:0, 2-16:1) [endoplasmic reticulum membrane] | several | - | - | -
r_3807: 1-phosphatidyl-1D-myo-inositol (1-18:0, 2-16:1) transport, ER membrane-Golgi membrane | 1-phosphatidyl-1D-myo-inositol (1-18:0, 2-16:1) [endoplasmic reticulum membrane] <=> 1-phosphatidyl-1D-myo-inositol (1-18:0, 2-16:1) [Golgi membrane] | several | - | - | -
r_3350: inositolphosphotransferase (PI (1-18:0, 2-16:1) MIPC-A (C24)) | mannosylinositol phosphorylceramide A (C24) [Golgi] + 1-phosphatidyl-1D-myo-inositol (1-18:0, 2-16:1) [Golgi membrane] => inositol phosphomannosylinositol phosphoceramide A (C24) [Golgi] + diglyceride (1-18:0, 2-16:1) [Golgi membrane] | several | - | IPT1 | -
r_3358: inositolphosphotransferase (PI (1-18:0, 2-16:1) MIPC-A (C26)) | mannosylinositol phosphorylceramide A (C26) [Golgi] + 1-phosphatidyl-1D-myo-inositol (1-18:0, 2-16:1) [Golgi membrane] => inositol phosphomannosylinositol phosphoceramide A (C26) [Golgi] + diglyceride (1-18:0, 2-16:1) [Golgi membrane] | several | - | IPT1 | -
r_3366: inositolphosphotransferase (PI (1-18:0, 2-16:1) MIPC-B' (C24)) | mannosylinositol phosphorylceramide B' (C24) [Golgi] + 1-phosphatidyl-1D-myo-inositol (1-18:0, 2-16:1) [Golgi membrane] => inositol phosphomannosylinositol phosphoceramide B' (C24) [Golgi] + diglyceride (1-18:0, 2-16:1) [Golgi membrane] | several | - | IPT1 | -
r_3374: inositolphosphotransferase (PI (1-18:0, 2-16:1) MIPC-B' (C26)) | mannosylinositol phosphorylceramide B' (C26) [Golgi] + 1-phosphatidyl-1D-myo-inositol (1-18:0, 2-16:1) [Golgi membrane] => inositol phosphomannosylinositol phosphoceramide B' (C26) [Golgi] + diglyceride (1-18:0, 2-16:1) [Golgi membrane] | several | - | IPT1 | -
r_3382: inositolphosphotransferase (PI (1-18:0, 2-16:1) MIPC-B (C24)) | mannosylinositol phosphorylceramide B (C24) [Golgi] + 1-phosphatidyl-1D-myo-inositol (1-18:0, 2-16:1) [Golgi membrane] => inositol phosphomannosylinositol phosphoceramide B (C24) [Golgi] + diglyceride (1-18:0, 2-16:1) [Golgi membrane] | several | - | IPT1 | -
r_3390: inositolphosphotransferase (PI (1-18:0, 2-16:1) MIPC-B (C26)) | mannosylinositol phosphorylceramide B (C26) [Golgi] + 1-phosphatidyl-1D-myo-inositol (1-18:0, 2-16:1) [Golgi membrane] => inositol phosphomannosylinositol phosphoceramide B (C26) [Golgi] + diglyceride (1-18:0, 2-16:1) [Golgi membrane] | several | - | IPT1 | -
r_3398: inositolphosphotransferase (PI (1-18:0, 2-16:1) MIPC-C (C24)) | mannosylinositol phosphorylceramide C (C24) [Golgi] + 1-phosphatidyl-1D-myo-inositol (1-18:0, 2-16:1) [Golgi membrane] => inositol phosphomannosylinositol phosphoceramide C (C24) [Golgi] + diglyceride (1-18:0, 2-16:1) [Golgi membrane] | several | - | IPT1 | -
r_3406: inositolphosphotransferase (PI (1-18:0, 2-16:1) MIPC-C (C26)) | mannosylinositol phosphorylceramide C (C26) [Golgi] + 1-phosphatidyl-1D-myo-inositol (1-18:0, 2-16:1) [Golgi membrane] => inositol phosphomannosylinositol phosphoceramide C (C26) [Golgi] + diglyceride (1-18:0, 2-16:1) [Golgi membrane] | several | - | IPT1 | -
r_3414: inositolphosphotransferase (PI (1-18:0, 2-16:1) MIPC-D (C24)) | mannosylinositol phosphorylceramide D (C24) [Golgi] + 1-phosphatidyl-1D-myo-inositol (1-18:0, 2-16:1) [Golgi membrane] => inositol phosphomannosylinositol phosphoceramide D (C24) [Golgi] + diglyceride (1-18:0, 2-16:1) [Golgi membrane] | several | - | IPT1 | -
r_3422: inositolphosphotransferase (PI (1-18:0, 2-16:1) MIPC-D (C26)) | mannosylinositol phosphorylceramide D (C26) [Golgi] + 1-phosphatidyl-1D-myo-inositol (1-18:0, 2-16:1) [Golgi membrane] => inositol phosphomannosylinositol phosphoceramide D (C26) [Golgi] + diglyceride (1-18:0, 2-16:1) [Golgi membrane] | several | - | IPT1 | -
r_3430: IPC synthase (PI (1-18:0, 2-16:1) ceramide-1 (C24)) | ceramide-1 (C24) [Golgi] + 1-phosphatidyl-1D-myo-inositol (1-18:0, 2-16:1) [Golgi membrane] => inositol-P-ceramide A (C24) [Golgi] + diglyceride (1-18:0, 2-16:1) [Golgi membrane] | several | - | KEI1 and AUR1 | -
r_3438: IPC synthase (PI (1-18:0, 2-16:1) ceramide-1 (C26)) | ceramide-1 (C26) [Golgi] + 1-phosphatidyl-1D-myo-inositol (1-18:0, 2-16:1) [Golgi membrane] => inositol-P-ceramide A (C26) [Golgi] + diglyceride (1-18:0, 2-16:1) [Golgi membrane] | several | - | KEI1 and AUR1 | -
r_3462: IPC synthase (PI (1-18:0, 2-16:1) ceramide-2 (C24)) | ceramide-2 (C24) [Golgi] + 1-phosphatidyl-1D-myo-inositol (1-18:0, 2-16:1) [Golgi membrane] => inositol-P-ceramide B (C24) [Golgi] + diglyceride (1-18:0, 2-16:1) [Golgi membrane] | several | - | KEI1 and AUR1 | -
r_3470: IPC synthase (PI (1-18:0, 2-16:1) ceramide-2 (C26)) | ceramide-2 (C26) [Golgi] + 1-phosphatidyl-1D-myo-inositol (1-18:0, 2-16:1) [Golgi membrane] => inositol-P-ceramide B (C26) [Golgi] + diglyceride (1-18:0, 2-16:1) [Golgi membrane] | several | - | KEI1 and AUR1 | -
r_3494: IPC synthase (PI (1-18:0, 2-16:1) ceramide-4 (C24)) | ceramide-4 (C24) [Golgi] + 1-phosphatidyl-1D-myo-inositol (1-18:0, 2-16:1) [Golgi membrane] => inositol-P-ceramide D (C24) [Golgi] + diglyceride (1-18:0, 2-16:1) [Golgi membrane] | several | - | KEI1 and AUR1 | -
r_3502: IPC synthase (PI (1-18:0, 2-16:1) ceramide-4 (C26)) | ceramide-4 (C26) [Golgi] + 1-phosphatidyl-1D-myo-inositol (1-18:0, 2-16:1) [Golgi membrane] => inositol-P-ceramide D (C26) [Golgi] + diglyceride (1-18:0, 2-16:1) [Golgi membrane] | several | - | KEI1 and AUR1 | -
r_3839: 1-phosphatidyl-1D-myo-inositol (1-18:0, 2-16:1) transport, ER membrane-vacuolar membrane | 1-phosphatidyl-1D-myo-inositol (1-18:0, 2-16:1) [endoplasmic reticulum membrane] <=> 1-phosphatidyl-1D-myo-inositol (1-18:0, 2-16:1) [vacuolar membrane] | several | - | - | -
r_3871: 1-phosphatidyl-1D-myo-inositol (1-18:0, 2-16:1) transport, ER membrane-cell envelope | 1-phosphatidyl-1D-myo-inositol (1-18:0, 2-16:1) [endoplasmic reticulum membrane] <=> 1-phosphatidyl-1D-myo-inositol (1-18:0, 2-16:1) [cell envelope] | several | - | - | -
r_3931: 1-phosphatidyl-1D-myo-inositol (1-18:0, 2-16:1) transport, ER membrane-nucleus | 1-phosphatidyl-1D-myo-inositol (1-18:0, 2-16:1) [endoplasmic reticulum membrane] <=> 1-phosphatidyl-1D-myo-inositol (1-18:0, 2-16:1) [nucleus] | several | - | - | -
r_3565: 1-phosphatidyl-1D-myo-inositol (1-18:1, 2-16:1) transport, cytoplasm-ER membrane | 1-phosphatidyl-1D-myo-inositol (1-18:1, 2-16:1) [cytoplasm] <=> 1-phosphatidyl-1D-myo-inositol (1-18:1, 2-16:1) [endoplasmic reticulum membrane] | several | - | - | -
r_3808: 1-phosphatidyl-1D-myo-inositol (1-18:1, 2-16:1) transport, ER membrane-Golgi membrane | 1-phosphatidyl-1D-myo-inositol (1-18:1, 2-16:1) [endoplasmic reticulum membrane] <=> 1-phosphatidyl-1D-myo-inositol (1-18:1, 2-16:1) [Golgi membrane] | several | - | - | -
r_3351: inositolphosphotransferase (PI (1-18:1, 2-16:1) MIPC-A (C24)) | mannosylinositol phosphorylceramide A (C24) [Golgi] + 1-phosphatidyl-1D-myo-inositol (1-18:1, 2-16:1) [Golgi membrane] => inositol phosphomannosylinositol phosphoceramide A (C24) [Golgi] + diglyceride (1-18:1, 2-16:1) [Golgi membrane] | several | - | IPT1 | -
r_3359: inositolphosphotransferase (PI (1-18:1, 2-16:1) MIPC-A (C26)) | mannosylinositol phosphorylceramide A (C26) [Golgi] + 1-phosphatidyl-1D-myo-inositol (1-18:1, 2-16:1) [Golgi membrane] => inositol phosphomannosylinositol phosphoceramide A (C26) [Golgi] + diglyceride (1-18:1, 2-16:1) [Golgi membrane] | several | - | IPT1 | -
r_3367: inositolphosphotransferase (PI (1-18:1, 2-16:1) MIPC-B' (C24)) | mannosylinositol phosphorylceramide B' (C24) [Golgi] + 1-phosphatidyl-1D-myo-inositol (1-18:1, 2-16:1) [Golgi membrane] => inositol phosphomannosylinositol phosphoceramide B' (C24) [Golgi] + diglyceride (1-18:1, 2-16:1) [Golgi membrane] | several | - | IPT1 | -
r_3375: inositolphosphotransferase (PI (1-18:1, 2-16:1) MIPC-B' (C26)) | mannosylinositol phosphorylceramide B' (C26) [Golgi] + 1-phosphatidyl-1D-myo-inositol (1-18:1, 2-16:1) [Golgi membrane] => inositol phosphomannosylinositol phosphoceramide B' (C26) [Golgi] + diglyceride (1-18:1, 2-16:1) [Golgi membrane] | several | - | IPT1 | -
r_3383: inositolphosphotransferase (PI (1-18:1, 2-16:1) MIPC-B (C24)) | mannosylinositol phosphorylceramide B (C24) [Golgi] + 1-phosphatidyl-1D-myo-inositol (1-18:1, 2-16:1) [Golgi membrane] => inositol phosphomannosylinositol phosphoceramide B (C24) [Golgi] + diglyceride (1-18:1, 2-16:1) [Golgi membrane] | several | - | IPT1 | -
r_3391: inositolphosphotransferase (PI (1-18:1, 2-16:1) MIPC-B (C26)) | mannosylinositol phosphorylceramide B (C26) [Golgi] + 1-phosphatidyl-1D-myo-inositol (1-18:1, 2-16:1) [Golgi membrane] => inositol phosphomannosylinositol phosphoceramide B (C26) [Golgi] + diglyceride (1-18:1, 2-16:1) [Golgi membrane] | several | - | IPT1 | -
r_3399: inositolphosphotransferase (PI (1-18:1, 2-16:1) MIPC-C (C24)) | mannosylinositol phosphorylceramide C (C24) [Golgi] + 1-phosphatidyl-1D-myo-inositol (1-18:1, 2-16:1) [Golgi membrane] => inositol phosphomannosylinositol phosphoceramide C (C24) [Golgi] + diglyceride (1-18:1, 2-16:1) [Golgi membrane] | several | - | IPT1 | -
r_3407: inositolphosphotransferase (PI (1-18:1, 2-16:1) MIPC-C (C26)) | mannosylinositol phosphorylceramide C (C26) [Golgi] + 1-phosphatidyl-1D-myo-inositol (1-18:1, 2-16:1) [Golgi membrane] => inositol phosphomannosylinositol phosphoceramide C (C26) [Golgi] + diglyceride (1-18:1, 2-16:1) [Golgi membrane] | several | - | IPT1 | -
r_3415: inositolphosphotransferase (PI (1-18:1, 2-16:1) MIPC-D (C24)) | mannosylinositol phosphorylceramide D (C24) [Golgi] + 1-phosphatidyl-1D-myo-inositol (1-18:1, 2-16:1) [Golgi membrane] => inositol phosphomannosylinositol phosphoceramide D (C24) [Golgi] + diglyceride (1-18:1, 2-16:1) [Golgi membrane] | several | - | IPT1 | -
r_3423: inositolphosphotransferase (PI (1-18:1, 2-16:1) MIPC-D (C26)) | mannosylinositol phosphorylceramide D (C26) [Golgi] + 1-phosphatidyl-1D-myo-inositol (1-18:1, 2-16:1) [Golgi membrane] => inositol phosphomannosylinositol phosphoceramide D (C26) [Golgi] + diglyceride (1-18:1, 2-16:1) [Golgi membrane] | several | - | IPT1 | -
r_3431: IPC synthase (PI (1-18:1, 2-16:1) ceramide-1 (C24)) | ceramide-1 (C24) [Golgi] + 1-phosphatidyl-1D-myo-inositol (1-18:1, 2-16:1) [Golgi membrane] => inositol-P-ceramide A (C24) [Golgi] + diglyceride (1-18:1, 2-16:1) [Golgi membrane] | several | - | KEI1 and AUR1 | -
r_3439: IPC synthase (PI (1-18:1, 2-16:1) ceramide-1 (C26)) | ceramide-1 (C26) [Golgi] + 1-phosphatidyl-1D-myo-inositol (1-18:1, 2-16:1) [Golgi membrane] => inositol-P-ceramide A (C26) [Golgi] + diglyceride (1-18:1, 2-16:1) [Golgi membrane] | several | - | KEI1 and AUR1 | -
r_3463: IPC synthase (PI (1-18:1, 2-16:1) ceramide-2 (C24)) | ceramide-2 (C24) [Golgi] + 1-phosphatidyl-1D-myo-inositol (1-18:1, 2-16:1) [Golgi membrane] => inositol-P-ceramide B (C24) [Golgi] + diglyceride (1-18:1, 2-16:1) [Golgi membrane] | several | - | KEI1 and AUR1 | -
r_3471: IPC synthase (PI (1-18:1, 2-16:1) ceramide-2 (C26)) | ceramide-2 (C26) [Golgi] + 1-phosphatidyl-1D-myo-inositol (1-18:1, 2-16:1) [Golgi membrane] => inositol-P-ceramide B (C26) [Golgi] + diglyceride (1-18:1, 2-16:1) [Golgi membrane] | several | - | KEI1 and AUR1 | -
r_3495: IPC synthase (PI (1-18:1, 2-16:1) ceramide-4 (C24)) | ceramide-4 (C24) [Golgi] + 1-phosphatidyl-1D-myo-inositol (1-18:1, 2-16:1) [Golgi membrane] => inositol-P-ceramide D (C24) [Golgi] + diglyceride (1-18:1, 2-16:1) [Golgi membrane] | several | - | KEI1 and AUR1 | -
r_3503: IPC synthase (PI (1-18:1, 2-16:1) ceramide-4 (C26)) | ceramide-4 (C26) [Golgi] + 1-phosphatidyl-1D-myo-inositol (1-18:1, 2-16:1) [Golgi membrane] => inositol-P-ceramide D (C26) [Golgi] + diglyceride (1-18:1, 2-16:1) [Golgi membrane] | several | - | KEI1 and AUR1 | -
r_3840: 1-phosphatidyl-1D-myo-inositol (1-18:1, 2-16:1) transport, ER membrane-vacuolar membrane | 1-phosphatidyl-1D-myo-inositol (1-18:1, 2-16:1) [endoplasmic reticulum membrane] <=> 1-phosphatidyl-1D-myo-inositol (1-18:1, 2-16:1) [vacuolar membrane] | several | - | - | -
r_3872: 1-phosphatidyl-1D-myo-inositol (1-18:1, 2-16:1) transport, ER membrane-cell envelope | 1-phosphatidyl-1D-myo-inositol (1-18:1, 2-16:1) [endoplasmic reticulum membrane] <=> 1-phosphatidyl-1D-myo-inositol (1-18:1, 2-16:1) [cell envelope] | several | - | - | -
r_3932: 1-phosphatidyl-1D-myo-inositol (1-18:1, 2-16:1) transport, ER membrane-nucleus | 1-phosphatidyl-1D-myo-inositol (1-18:1, 2-16:1) [endoplasmic reticulum membrane] <=> 1-phosphatidyl-1D-myo-inositol (1-18:1, 2-16:1) [nucleus] | several | - | - | -
r_3566: 1-phosphatidyl-1D-myo-inositol (1-16:0, 2-18:1) transport, cytoplasm-ER membrane | 1-phosphatidyl-1D-myo-inositol (1-16:0, 2-18:1) [cytoplasm] <=> 1-phosphatidyl-1D-myo-inositol (1-16:0, 2-18:1) [endoplasmic reticulum membrane] | several | - | - | -
r_3809: 1-phosphatidyl-1D-myo-inositol (1-16:0, 2-18:1) transport, ER membrane-Golgi membrane | 1-phosphatidyl-1D-myo-inositol (1-16:0, 2-18:1) [endoplasmic reticulum membrane] <=> 1-phosphatidyl-1D-myo-inositol (1-16:0, 2-18:1) [Golgi membrane] | several | - | - | -
r_3352: inositolphosphotransferase (PI (1-16:0, 2-18:1) MIPC-A (C24)) | mannosylinositol phosphorylceramide A (C24) [Golgi] + 1-phosphatidyl-1D-myo-inositol (1-16:0, 2-18:1) [Golgi membrane] => inositol phosphomannosylinositol phosphoceramide A (C24) [Golgi] + diglyceride (1-16:0, 2-18:1) [Golgi membrane] | several | - | IPT1 | -
r_3360: inositolphosphotransferase (PI (1-16:0, 2-18:1) MIPC-A (C26)) | mannosylinositol phosphorylceramide A (C26) [Golgi] + 1-phosphatidyl-1D-myo-inositol (1-16:0, 2-18:1) [Golgi membrane] => inositol phosphomannosylinositol phosphoceramide A (C26) [Golgi] + diglyceride (1-16:0, 2-18:1) [Golgi membrane] | several | - | IPT1 | -
r_3368: inositolphosphotransferase (PI (1-16:0, 2-18:1) MIPC-B' (C24)) | mannosylinositol phosphorylceramide B' (C24) [Golgi] + 1-phosphatidyl-1D-myo-inositol (1-16:0, 2-18:1) [Golgi membrane] => inositol phosphomannosylinositol phosphoceramide B' (C24) [Golgi] + diglyceride (1-16:0, 2-18:1) [Golgi membrane] | several | - | IPT1 | -
r_3376: inositolphosphotransferase (PI (1-16:0, 2-18:1) MIPC-B' (C26)) | mannosylinositol phosphorylceramide B' (C26) [Golgi] + 1-phosphatidyl-1D-myo-inositol (1-16:0, 2-18:1) [Golgi membrane] => inositol phosphomannosylinositol phosphoceramide B' (C26) [Golgi] + diglyceride (1-16:0, 2-18:1) [Golgi membrane] | several | - | IPT1 | -
r_3384: inositolphosphotransferase (PI (1-16:0, 2-18:1) MIPC-B (C24)) | mannosylinositol phosphorylceramide B (C24) [Golgi] + 1-phosphatidyl-1D-myo-inositol (1-16:0, 2-18:1) [Golgi membrane] => inositol phosphomannosylinositol phosphoceramide B (C24) [Golgi] + diglyceride (1-16:0, 2-18:1) [Golgi membrane] | several | - | IPT1 | -
r_3392: inositolphosphotransferase (PI (1-16:0, 2-18:1) MIPC-B (C26)) | mannosylinositol phosphorylceramide B (C26) [Golgi] + 1-phosphatidyl-1D-myo-inositol (1-16:0, 2-18:1) [Golgi membrane] => inositol phosphomannosylinositol phosphoceramide B (C26) [Golgi] + diglyceride (1-16:0, 2-18:1) [Golgi membrane] | several | - | IPT1 | -
r_3400: inositolphosphotransferase (PI (1-16:0, 2-18:1) MIPC-C (C24)) | mannosylinositol phosphorylceramide C (C24) [Golgi] + 1-phosphatidyl-1D-myo-inositol (1-16:0, 2-18:1) [Golgi membrane] => inositol phosphomannosylinositol phosphoceramide C (C24) [Golgi] + diglyceride (1-16:0, 2-18:1) [Golgi membrane] | several | - | IPT1 | -
r_3408: inositolphosphotransferase (PI (1-16:0, 2-18:1) MIPC-C (C26)) | mannosylinositol phosphorylceramide C (C26) [Golgi] + 1-phosphatidyl-1D-myo-inositol (1-16:0, 2-18:1) [Golgi membrane] => inositol phosphomannosylinositol phosphoceramide C (C26) [Golgi] + diglyceride (1-16:0, 2-18:1) [Golgi membrane] | several | - | IPT1 | -
r_3416: inositolphosphotransferase (PI (1-16:0, 2-18:1) MIPC-D (C24)) | mannosylinositol phosphorylceramide D (C24) [Golgi] + 1-phosphatidyl-1D-myo-inositol (1-16:0, 2-18:1) [Golgi membrane] => inositol phosphomannosylinositol phosphoceramide D (C24) [Golgi] + diglyceride (1-16:0, 2-18:1) [Golgi membrane] | several | - | IPT1 | -
r_3424: inositolphosphotransferase (PI (1-16:0, 2-18:1) MIPC-D (C26)) | mannosylinositol phosphorylceramide D (C26) [Golgi] + 1-phosphatidyl-1D-myo-inositol (1-16:0, 2-18:1) [Golgi membrane] => inositol phosphomannosylinositol phosphoceramide D (C26) [Golgi] + diglyceride (1-16:0, 2-18:1) [Golgi membrane] | several | - | IPT1 | -
r_3432: IPC synthase (PI (1-16:0, 2-18:1) ceramide-1 (C24)) | ceramide-1 (C24) [Golgi] + 1-phosphatidyl-1D-myo-inositol (1-16:0, 2-18:1) [Golgi membrane] => inositol-P-ceramide A (C24) [Golgi] + diglyceride (1-16:0, 2-18:1) [Golgi membrane] | several | - | KEI1 and AUR1 | -
r_3440: IPC synthase (PI (1-16:0, 2-18:1) ceramide-1 (C26)) | ceramide-1 (C26) [Golgi] + 1-phosphatidyl-1D-myo-inositol (1-16:0, 2-18:1) [Golgi membrane] => inositol-P-ceramide A (C26) [Golgi] + diglyceride (1-16:0, 2-18:1) [Golgi membrane] | several | - | KEI1 and AUR1 | -
r_3464: IPC synthase (PI (1-16:0, 2-18:1) ceramide-2 (C24)) | ceramide-2 (C24) [Golgi] + 1-phosphatidyl-1D-myo-inositol (1-16:0, 2-18:1) [Golgi membrane] => inositol-P-ceramide B (C24) [Golgi] + diglyceride (1-16:0, 2-18:1) [Golgi membrane] | several | - | KEI1 and AUR1 | -
r_3472: IPC synthase (PI (1-16:0, 2-18:1) ceramide-2 (C26)) | ceramide-2 (C26) [Golgi] + 1-phosphatidyl-1D-myo-inositol (1-16:0, 2-18:1) [Golgi membrane] => inositol-P-ceramide B (C26) [Golgi] + diglyceride (1-16:0, 2-18:1) [Golgi membrane] | several | - | KEI1 and AUR1 | -
r_3496: IPC synthase (PI (1-16:0, 2-18:1) ceramide-4 (C24)) | ceramide-4 (C24) [Golgi] + 1-phosphatidyl-1D-myo-inositol (1-16:0, 2-18:1) [Golgi membrane] => inositol-P-ceramide D (C24) [Golgi] + diglyceride (1-16:0, 2-18:1) [Golgi membrane] | several | - | KEI1 and AUR1 | -
r_3504: IPC synthase (PI (1-16:0, 2-18:1) ceramide-4 (C26)) | ceramide-4 (C26) [Golgi] + 1-phosphatidyl-1D-myo-inositol (1-16:0, 2-18:1) [Golgi membrane] => inositol-P-ceramide D (C26) [Golgi] + diglyceride (1-16:0, 2-18:1) [Golgi membrane] | several | - | KEI1 and AUR1 | -
r_3841: 1-phosphatidyl-1D-myo-inositol (1-16:0, 2-18:1) transport, ER membrane-vacuolar membrane | 1-phosphatidyl-1D-myo-inositol (1-16:0, 2-18:1) [endoplasmic reticulum membrane] <=> 1-phosphatidyl-1D-myo-inositol (1-16:0, 2-18:1) [vacuolar membrane] | several | - | - | -
r_3873: 1-phosphatidyl-1D-myo-inositol (1-16:0, 2-18:1) transport, ER membrane-cell envelope | 1-phosphatidyl-1D-myo-inositol (1-16:0, 2-18:1) [endoplasmic reticulum membrane] <=> 1-phosphatidyl-1D-myo-inositol (1-16:0, 2-18:1) [cell envelope] | several | - | - | -
r_3933: 1-phosphatidyl-1D-myo-inositol (1-16:0, 2-18:1) transport, ER membrane-nucleus | 1-phosphatidyl-1D-myo-inositol (1-16:0, 2-18:1) [endoplasmic reticulum membrane] <=> 1-phosphatidyl-1D-myo-inositol (1-16:0, 2-18:1) [nucleus] | several | - | - | -
r_3567: 1-phosphatidyl-1D-myo-inositol (1-16:1, 2-18:1) transport, cytoplasm-ER membrane | 1-phosphatidyl-1D-myo-inositol (1-16:1, 2-18:1) [cytoplasm] <=> 1-phosphatidyl-1D-myo-inositol (1-16:1, 2-18:1) [endoplasmic reticulum membrane] | several | - | - | -
r_3810: 1-phosphatidyl-1D-myo-inositol (1-16:1, 2-18:1) transport, ER membrane-Golgi membrane | 1-phosphatidyl-1D-myo-inositol (1-16:1, 2-18:1) [endoplasmic reticulum membrane] <=> 1-phosphatidyl-1D-myo-inositol (1-16:1, 2-18:1) [Golgi membrane] | several | - | - | -
r_3353: inositolphosphotransferase (PI (1-16:1, 2-18:1) MIPC-A (C24)) | mannosylinositol phosphorylceramide A (C24) [Golgi] + 1-phosphatidyl-1D-myo-inositol (1-16:1, 2-18:1) [Golgi membrane] => inositol phosphomannosylinositol phosphoceramide A (C24) [Golgi] + diglyceride (1-16:1, 2-18:1) [Golgi membrane] | several | - | IPT1 | -
r_3361: inositolphosphotransferase (PI (1-16:1, 2-18:1) MIPC-A (C26)) | mannosylinositol phosphorylceramide A (C26) [Golgi] + 1-phosphatidyl-1D-myo-inositol (1-16:1, 2-18:1) [Golgi membrane] => inositol phosphomannosylinositol phosphoceramide A (C26) [Golgi] + diglyceride (1-16:1, 2-18:1) [Golgi membrane] | several | - | IPT1 | -
r_3369: inositolphosphotransferase (PI (1-16:1, 2-18:1) MIPC-B' (C24)) | mannosylinositol phosphorylceramide B' (C24) [Golgi] + 1-phosphatidyl-1D-myo-inositol (1-16:1, 2-18:1) [Golgi membrane] => inositol phosphomannosylinositol phosphoceramide B' (C24) [Golgi] + diglyceride (1-16:1, 2-18:1) [Golgi membrane] | several | - | IPT1 | -
r_3377: inositolphosphotransferase (PI (1-16:1, 2-18:1) MIPC-B' (C26)) | mannosylinositol phosphorylceramide B' (C26) [Golgi] + 1-phosphatidyl-1D-myo-inositol (1-16:1, 2-18:1) [Golgi membrane] => inositol phosphomannosylinositol phosphoceramide B' (C26) [Golgi] + diglyceride (1-16:1, 2-18:1) [Golgi membrane] | several | - | IPT1 | -
r_3385: inositolphosphotransferase (PI (1-16:1, 2-18:1) MIPC-B (C24)) | mannosylinositol phosphorylceramide B (C24) [Golgi] + 1-phosphatidyl-1D-myo-inositol (1-16:1, 2-18:1) [Golgi membrane] => inositol phosphomannosylinositol phosphoceramide B (C24) [Golgi] + diglyceride (1-16:1, 2-18:1) [Golgi membrane] | several | - | IPT1 | -
r_3393: inositolphosphotransferase (PI (1-16:1, 2-18:1) MIPC-B (C26)) | mannosylinositol phosphorylceramide B (C26) [Golgi] + 1-phosphatidyl-1D-myo-inositol (1-16:1, 2-18:1) [Golgi membrane] => inositol phosphomannosylinositol phosphoceramide B (C26) [Golgi] + diglyceride (1-16:1, 2-18:1) [Golgi membrane] | several | - | IPT1 | -
r_3401: inositolphosphotransferase (PI (1-16:1, 2-18:1) MIPC-C (C24)) | mannosylinositol phosphorylceramide C (C24) [Golgi] + 1-phosphatidyl-1D-myo-inositol (1-16:1, 2-18:1) [Golgi membrane] => inositol phosphomannosylinositol phosphoceramide C (C24) [Golgi] + diglyceride (1-16:1, 2-18:1) [Golgi membrane] | several | - | IPT1 | -
r_3409: inositolphosphotransferase (PI (1-16:1, 2-18:1) MIPC-C (C26)) | mannosylinositol phosphorylceramide C (C26) [Golgi] + 1-phosphatidyl-1D-myo-inositol (1-16:1, 2-18:1) [Golgi membrane] => inositol phosphomannosylinositol phosphoceramide C (C26) [Golgi] + diglyceride (1-16:1, 2-18:1) [Golgi membrane] | several | - | IPT1 | -
r_3417: inositolphosphotransferase (PI (1-16:1, 2-18:1) MIPC-D (C24)) | mannosylinositol phosphorylceramide D (C24) [Golgi] + 1-phosphatidyl-1D-myo-inositol (1-16:1, 2-18:1) [Golgi membrane] => inositol phosphomannosylinositol phosphoceramide D (C24) [Golgi] + diglyceride (1-16:1, 2-18:1) [Golgi membrane] | several | - | IPT1 | -
r_3425: inositolphosphotransferase (PI (1-16:1, 2-18:1) MIPC-D (C26)) | mannosylinositol phosphorylceramide D (C26) [Golgi] + 1-phosphatidyl-1D-myo-inositol (1-16:1, 2-18:1) [Golgi membrane] => inositol phosphomannosylinositol phosphoceramide D (C26) [Golgi] + diglyceride (1-16:1, 2-18:1) [Golgi membrane] | several | - | IPT1 | -
r_3433: IPC synthase (PI (1-16:1, 2-18:1) ceramide-1 (C24)) | ceramide-1 (C24) [Golgi] + 1-phosphatidyl-1D-myo-inositol (1-16:1, 2-18:1) [Golgi membrane] => inositol-P-ceramide A (C24) [Golgi] + diglyceride (1-16:1, 2-18:1) [Golgi membrane] | several | - | KEI1 and AUR1 | -
r_3441: IPC synthase (PI (1-16:1, 2-18:1) ceramide-1 (C26)) | ceramide-1 (C26) [Golgi] + 1-phosphatidyl-1D-myo-inositol (1-16:1, 2-18:1) [Golgi membrane] => inositol-P-ceramide A (C26) [Golgi] + diglyceride (1-16:1, 2-18:1) [Golgi membrane] | several | - | KEI1 and AUR1 | -
r_3465: IPC synthase (PI (1-16:1, 2-18:1) ceramide-2 (C24)) | ceramide-2 (C24) [Golgi] + 1-phosphatidyl-1D-myo-inositol (1-16:1, 2-18:1) [Golgi membrane] => inositol-P-ceramide B (C24) [Golgi] + diglyceride (1-16:1, 2-18:1) [Golgi membrane] | several | - | KEI1 and AUR1 | -
r_3473: IPC synthase (PI (1-16:1, 2-18:1) ceramide-2 (C26)) | ceramide-2 (C26) [Golgi] + 1-phosphatidyl-1D-myo-inositol (1-16:1, 2-18:1) [Golgi membrane] => inositol-P-ceramide B (C26) [Golgi] + diglyceride (1-16:1, 2-18:1) [Golgi membrane] | several | - | KEI1 and AUR1 | -
r_3497: IPC synthase (PI (1-16:1, 2-18:1) ceramide-4 (C24)) | ceramide-4 (C24) [Golgi] + 1-phosphatidyl-1D-myo-inositol (1-16:1, 2-18:1) [Golgi membrane] => inositol-P-ceramide D (C24) [Golgi] + diglyceride (1-16:1, 2-18:1) [Golgi membrane] | several | - | KEI1 and AUR1 | -
r_3505: IPC synthase (PI (1-16:1, 2-18:1) ceramide-4 (C26)) | ceramide-4 (C26) [Golgi] + 1-phosphatidyl-1D-myo-inositol (1-16:1, 2-18:1) [Golgi membrane] => inositol-P-ceramide D (C26) [Golgi] + diglyceride (1-16:1, 2-18:1) [Golgi membrane] | several | - | KEI1 and AUR1 | -
r_3842: 1-phosphatidyl-1D-myo-inositol (1-16:1, 2-18:1) transport, ER membrane-vacuolar membrane | 1-phosphatidyl-1D-myo-inositol (1-16:1, 2-18:1) [endoplasmic reticulum membrane] <=> 1-phosphatidyl-1D-myo-inositol (1-16:1, 2-18:1) [vacuolar membrane] | several | - | - | -
r_3874: 1-phosphatidyl-1D-myo-inositol (1-16:1, 2-18:1) transport, ER membrane-cell envelope | 1-phosphatidyl-1D-myo-inositol (1-16:1, 2-18:1) [endoplasmic reticulum membrane] <=> 1-phosphatidyl-1D-myo-inositol (1-16:1, 2-18:1) [cell envelope] | several | - | - | -
r_3934: 1-phosphatidyl-1D-myo-inositol (1-16:1, 2-18:1) transport, ER membrane-nucleus | 1-phosphatidyl-1D-myo-inositol (1-16:1, 2-18:1) [endoplasmic reticulum membrane] <=> 1-phosphatidyl-1D-myo-inositol (1-16:1, 2-18:1) [nucleus] | several | - | - | -
r_3568: 1-phosphatidyl-1D-myo-inositol (1-18:0, 2-18:1) transport, cytoplasm-ER membrane | 1-phosphatidyl-1D-myo-inositol (1-18:0, 2-18:1) [cytoplasm] <=> 1-phosphatidyl-1D-myo-inositol (1-18:0, 2-18:1) [endoplasmic reticulum membrane] | several | - | - | -
r_3811: 1-phosphatidyl-1D-myo-inositol (1-18:0, 2-18:1) transport, ER membrane-Golgi membrane | 1-phosphatidyl-1D-myo-inositol (1-18:0, 2-18:1) [endoplasmic reticulum membrane] <=> 1-phosphatidyl-1D-myo-inositol (1-18:0, 2-18:1) [Golgi membrane] | several | - | - | -
r_3354: inositolphosphotransferase (PI (1-18:0, 2-18:1) MIPC-A (C24)) | mannosylinositol phosphorylceramide A (C24) [Golgi] + 1-phosphatidyl-1D-myo-inositol (1-18:0, 2-18:1) [Golgi membrane] => inositol phosphomannosylinositol phosphoceramide A (C24) [Golgi] + diglyceride (1-18:0, 2-18:1) [Golgi membrane] | several | - | IPT1 | -
r_3362: inositolphosphotransferase (PI (1-18:0, 2-18:1) MIPC-A (C26)) | mannosylinositol phosphorylceramide A (C26) [Golgi] + 1-phosphatidyl-1D-myo-inositol (1-18:0, 2-18:1) [Golgi membrane] => inositol phosphomannosylinositol phosphoceramide A (C26) [Golgi] + diglyceride (1-18:0, 2-18:1) [Golgi membrane] | several | - | IPT1 | -
r_3370: inositolphosphotransferase (PI (1-18:0, 2-18:1) MIPC-B' (C24)) | mannosylinositol phosphorylceramide B' (C24) [Golgi] + 1-phosphatidyl-1D-myo-inositol (1-18:0, 2-18:1) [Golgi membrane] => inositol phosphomannosylinositol phosphoceramide B' (C24) [Golgi] + diglyceride (1-18:0, 2-18:1) [Golgi membrane] | several | - | IPT1 | -
r_3378: inositolphosphotransferase (PI (1-18:0, 2-18:1) MIPC-B' (C26)) | mannosylinositol phosphorylceramide B' (C26) [Golgi] + 1-phosphatidyl-1D-myo-inositol (1-18:0, 2-18:1) [Golgi membrane] => inositol phosphomannosylinositol phosphoceramide B' (C26) [Golgi] + diglyceride (1-18:0, 2-18:1) [Golgi membrane] | several | - | IPT1 | -
r_3386: inositolphosphotransferase (PI (1-18:0, 2-18:1) MIPC-B (C24)) | mannosylinositol phosphorylceramide B (C24) [Golgi] + 1-phosphatidyl-1D-myo-inositol (1-18:0, 2-18:1) [Golgi membrane] => inositol phosphomannosylinositol phosphoceramide B (C24) [Golgi] + diglyceride (1-18:0, 2-18:1) [Golgi membrane] | several | - | IPT1 | -
r_3394: inositolphosphotransferase (PI (1-18:0, 2-18:1) MIPC-B (C26)) | mannosylinositol phosphorylceramide B (C26) [Golgi] + 1-phosphatidyl-1D-myo-inositol (1-18:0, 2-18:1) [Golgi membrane] => inositol phosphomannosylinositol phosphoceramide B (C26) [Golgi] + diglyceride (1-18:0, 2-18:1) [Golgi membrane] | several | - | IPT1 | -